A KEGG organism pathway
Organism: Yoonia algicola (Prokaryotes > Bacteria > Alphaproteobacteria > Yoonia)
Projected from a reference pathway through KEGG orthologs, so not all of it need apply to this organism.
Only part of this genome's gene assignments is listed here. (part 1 of 2)

Reaction sequence 1 (genes listed for only part of it)
1) Pyruvate <=> (S)-2-Acetolactate. (S)-2-Acetolactate + CO2 <=> 2 Pyruvate (R00226, EC 2.2.1.6). Catalysed by acetolactate synthase I/III small subunit: ilvN (AABB28_06385).
2) (S)-2-Acetolactate <=> 3-Hydroxy-3-methyl-2-oxobutanoic acid (R05071, EC 1.1.1.86). Catalysed by ketol-acid reductoisomerase: ilvC (AABB28_02385).
3) 3-Hydroxy-3-methyl-2-oxobutanoic acid <=> (R)-2,3-Dihydroxy-3-methylbutanoate. (R)-2,3-Dihydroxy-3-methylbutanoate + NADP+ <=> 3-Hydroxy-3-methyl-2-oxobutanoic acid + NADPH + H+ (R04440, EC 1.1.1.86). Catalysed by ketol-acid reductoisomerase: ilvC.
Alternative to steps 2-3: (S)-2-Acetolactate => (R)-2,3-Dihydroxy-3-methylbutanoate. (R)-2,3-Dihydroxy-3-methylbutanoate + NADP+ <=> (S)-2-Acetolactate + NADPH + H+ (R04439, EC 1.1.1.86). Catalysed by ketol-acid reductoisomerase: ilvC.
4) (R)-2,3-Dihydroxy-3-methylbutanoate <=> 3-Methyl-2-oxobutanoic acid. (R)-2,3-Dihydroxy-3-methylbutanoate <=> 3-Methyl-2-oxobutanoic acid + H2O (R04441, EC 4.2.1.9). Catalysed by dihydroxy-acid dehydratase: ilvD (AABB28_12365).
5) 3-Methyl-2-oxobutanoic acid <=> L-Valine. Reaction R01214.
6) New starting compound: 2-Oxobutanoate <=> (S)-2-Aceto-2-hydroxybutanoate. Pyruvate + 2-Oxobutanoate <=> (S)-2-Aceto-2-hydroxybutanoate + CO2 (R08648, EC 2.2.1.6). Catalysed by acetolactate synthase I/III small subunit: ilvN.
7) (S)-2-Aceto-2-hydroxybutanoate <=> (R)-3-Hydroxy-3-methyl-2-oxopentanoate (R05069, EC 1.1.1.86). Catalysed by ketol-acid reductoisomerase: ilvC.
8) (R)-3-Hydroxy-3-methyl-2-oxopentanoate <=> (R)-2,3-Dihydroxy-3-methylpentanoate. (R)-2,3-Dihydroxy-3-methylpentanoate + NADP+ <=> (R)-3-Hydroxy-3-methyl-2-oxopentanoate + NADPH + H+ (R05068, EC 1.1.1.86). Catalysed by ketol-acid reductoisomerase: ilvC.
9) (R)-2,3-Dihydroxy-3-methylpentanoate <=> (S)-3-Methyl-2-oxopentanoic acid. (R)-2,3-Dihydroxy-3-methylpentanoate <=> (S)-3-Methyl-2-oxopentanoic acid + H2O (R05070, EC 4.2.1.9). Catalysed by dihydroxy-acid dehydratase: ilvD.
10) (S)-3-Methyl-2-oxopentanoic acid <=> L-Isoleucine. Reaction R02199.

Reaction sequence 2 (genes listed for only part of it)
1) D-Glyceraldehyde 3-phosphate + Pyruvate <=> 1-Deoxy-D-xylulose 5-phosphate. Pyruvate + D-Glyceraldehyde 3-phosphate <=> 1-Deoxy-D-xylulose 5-phosphate + CO2 (R05636, EC 2.2.1.7). Catalysed by 1-deoxy-D-xylulose-5-phosphate synthase: dxs (AABB28_13310).
2) 1-Deoxy-D-xylulose 5-phosphate <=> 2-C-Methyl-D-erythritol 4-phosphate. 2-C-Methyl-D-erythritol 4-phosphate + NADP+ <=> 1-Deoxy-D-xylulose 5-phosphate + NADPH + H+ (R05688, EC 1.1.1.267). Catalysed by 1-deoxy-D-xylulose-5-phosphate reductoisomerase: dxr (AABB28_05625).
3) 2-C-Methyl-D-erythritol 4-phosphate <=> 4-(Cytidine 5'-diphospho)-2-C-methyl-D-erythritol. Reaction R05633.
4) 4-(Cytidine 5'-diphospho)-2-C-methyl-D-erythritol <=> 2-Phospho-4-(cytidine 5'-diphospho)-2-C-methyl-D-erythritol. Reaction R05634.
5) 2-Phospho-4-(cytidine 5'-diphospho)-2-C-methyl-D-erythritol <=> 2-C-Methyl-D-erythritol 2,4-cyclodiphosphate. Reaction R05637.
6) 2-C-Methyl-D-erythritol 2,4-cyclodiphosphate <=> 1-Hydroxy-2-methyl-2-butenyl 4-diphosphate. 2-C-Methyl-D-erythritol 2,4-cyclodiphosphate + 2 Reduced ferredoxin <=> 1-Hydroxy-2-methyl-2-butenyl 4-diphosphate + H2O + 2 Oxidized ferredoxin (R08689, EC 1.17.7.1). Catalysed by (E)-4-hydroxy-3-methylbut-2-enyl-diphosphate synthase: ispG (AABB28_03335). Alternatively: 1-Hydroxy-2-methyl-2-butenyl 4-diphosphate + H2O + Oxidized flavodoxin <=> 2-C-Methyl-D-erythritol 2,4-cyclodiphosphate + Reduced flavodoxin (R10859, EC 1.17.7.3). Catalysed by (E)-4-hydroxy-3-methylbut-2-enyl-diphosphate synthase: ispG.
7) 1-Hydroxy-2-methyl-2-butenyl 4-diphosphate <=> Isopentenyl diphosphate. 1-Hydroxy-2-methyl-2-butenyl 4-diphosphate + 2 Reduced ferredoxin + 2 H+ <=> Isopentenyl diphosphate + 2 Oxidized ferredoxin + H2O (R05884, EC 1.17.7.4). Catalysed by 4-hydroxy-3-methylbut-2-en-1-yl diphosphate reductase: ispH (AABB28_17345).
8) Isopentenyl diphosphate <=> Dimethylallyl diphosphate (R01123, EC 5.3.3.2). Catalysed by isopentenyl-diphosphate Delta-isomerase: idi (AABB28_12945).

Reaction sequence 3 (genes listed for only part of it)
1) Phosphoenolpyruvate + D-Erythrose 4-phosphate <=> 2-Dehydro-3-deoxy-D-arabino-heptonate 7-phosphate. Reaction R01826.
2) 2-Dehydro-3-deoxy-D-arabino-heptonate 7-phosphate <=> 3-Dehydroquinate. 2-Dehydro-3-deoxy-D-arabino-heptonate 7-phosphate <=> 3-Dehydroquinate + Orthophosphate (R03083, EC 4.2.3.4). Catalysed by 3-dehydroquinate synthase: aroB (AABB28_05680).
3) 3-Dehydroquinate <=> 3-Dehydroshikimate. 3-Dehydroquinate <=> 3-Dehydroshikimate + H2O (R03084, EC 4.2.1.10). Catalysed by 3-dehydroquinate dehydratase II: aroQ (AABB28_05180).
4) 3-Dehydroshikimate <=> Shikimate. Reaction R02413.
5) Shikimate <=> Shikimate 3-phosphate. Reaction R02412.
6) Shikimate 3-phosphate <=> 5-O-(1-Carboxyvinyl)-3-phosphoshikimate. Phosphoenolpyruvate + Shikimate 3-phosphate <=> Orthophosphate + 5-O-(1-Carboxyvinyl)-3-phosphoshikimate (R03460, EC 2.5.1.19). Catalysed by 3-phosphoshikimate 1-carboxyvinyltransferase: aroA (AABB28_10045).
7) 5-O-(1-Carboxyvinyl)-3-phosphoshikimate <=> Chorismate. 5-O-(1-Carboxyvinyl)-3-phosphoshikimate <=> Chorismate + Orthophosphate (R01714, EC 4.2.3.5). Catalysed by chorismate synthase: aroC (AABB28_14610).

Reaction sequence 4
1) D-Glucose 1-phosphate <=> dTDP-glucose. dTTP + D-Glucose 1-phosphate <=> Diphosphate + dTDP-glucose (R02328, EC 2.7.7.24). Catalysed by glucose-1-phosphate thymidylyltransferase: rfbA (AABB28_15605).
2) dTDP-glucose <=> dTDP-4-oxo-6-deoxy-D-glucose. dTDP-glucose <=> dTDP-4-oxo-6-deoxy-D-glucose + H2O (R06513, EC 4.2.1.46). Catalysed by dTDP-glucose 4,6-dehydratase: rfbB (AABB28_15595).
3) dTDP-4-oxo-6-deoxy-D-glucose <=> dTDP-4-dehydro-beta-L-rhamnose (R06514, EC 5.1.3.13). Catalysed by dTDP-4-dehydrorhamnose 3,5-epimerase: rfbC (AABB28_15590).
4) dTDP-4-dehydro-beta-L-rhamnose <=> dTDP-L-rhamnose. dTDP-L-rhamnose + NADP+ <=> dTDP-4-dehydro-beta-L-rhamnose + NADPH + H+ (R02777, EC 1.1.1.133). Catalysed by dTDP-4-dehydrorhamnose reductase: rfbD (AABB28_15600).

Reaction sequence 5 (genes listed for only part of it)
1) 3-Methyl-2-oxobutanoic acid + Acetyl-CoA <=> alpha-Isopropylmalate. Reaction R01213.
2) alpha-Isopropylmalate <=> (2R,3S)-3-Isopropylmalate. alpha-Isopropylmalate <=> 2-Isopropylmaleate + H2O (R03968, EC 4.2.1.33). Catalysed by 3-isopropylmalate/(R)-2-methylmalate dehydratase large subunit: leuC (AABB28_10955); 3-isopropylmalate/(R)-2-methylmalate dehydratase small subunit: leuD (AABB28_10950). Then: (2R,3S)-3-Isopropylmalate <=> 2-Isopropylmaleate + H2O (R04001, EC 4.2.1.33). Catalysed by 3-isopropylmalate/(R)-2-methylmalate dehydratase large subunit: leuC; 3-isopropylmalate/(R)-2-methylmalate dehydratase small subunit: leuD.
3) (2R,3S)-3-Isopropylmalate => 4-Methyl-2-oxopentanoate. (2R,3S)-3-Isopropylmalate + NAD+ <=> (2S)-2-Isopropyl-3-oxosuccinate + NADH + H+ (R04426, EC 1.1.1.85). Catalysed by 3-isopropylmalate dehydrogenase: leuB (AABB28_10935). Then: 4-Methyl-2-oxopentanoate + CO2 <=> (2S)-2-Isopropyl-3-oxosuccinate (R01652). Non-enzymatic.

Reaction sequence 6
1) L-Serine <=> O-Acetyl-L-serine. L-Serine + Acetyl-CoA <=> O-Acetyl-L-serine + CoA (R00586, EC 2.3.1.30). Catalysed by serine O-acetyltransferase: cysE (AABB28_06470).
2) O-Acetyl-L-serine + Hydrogen sulfide <=> L-Cysteine. O-Acetyl-L-serine + Hydrogen sulfide <=> L-Cysteine + Acetate (R00897, EC 2.5.1.47). Catalysed by cysteine synthase: AABB28_04340.

Reaction sequence 7 (genes listed for only part of it)
1) Dimethylallyl diphosphate + Isopentenyl diphosphate <=> Geranyl diphosphate. Dimethylallyl diphosphate + Isopentenyl diphosphate <=> Diphosphate + Geranyl diphosphate (R01658, EC 2.5.1.1). Catalysed by farnesyl diphosphate synthase: AABB28_13315.
2) Geranyl diphosphate + Isopentenyl diphosphate <=> trans,trans-Farnesyl diphosphate. Geranyl diphosphate + Isopentenyl diphosphate <=> Diphosphate + trans,trans-Farnesyl diphosphate (R02003, EC 2.5.1.10). Catalysed by farnesyl diphosphate synthase: AABB28_13315.
3) trans,trans-Farnesyl diphosphate + Isopentenyl diphosphate <=> Geranylgeranyl diphosphate. Reaction R02061.

Reaction sequence 8 (genes listed for only part of it)
1) 5-Phospho-alpha-D-ribose 1-diphosphate <=> 1-(5-Phospho-D-ribosyl)-ATP. 1-(5-Phospho-D-ribosyl)-ATP + Diphosphate <=> ATP + 5-Phospho-alpha-D-ribose 1-diphosphate (R01071, EC 2.4.2.17). Catalysed by ATP phosphoribosyltransferase: hisG (AABB28_17730).
2) 1-(5-Phospho-D-ribosyl)-ATP <=> Phosphoribosyl-AMP. 1-(5-Phospho-D-ribosyl)-ATP + H2O <=> Phosphoribosyl-AMP + Diphosphate (R04035, EC 3.6.1.31). Catalysed by phosphoribosyl-ATP pyrophosphohydrolase: AABB28_07965.
3) Phosphoribosyl-AMP <=> 5-(5-Phospho-D-ribosylaminoformimino)-1-(5-phosphoribosyl)-imidazole-4-carboxamide. Phosphoribosyl-AMP + H2O <=> 5-(5-Phospho-D-ribosylaminoformimino)-1-(5-phosphoribosyl)-imidazole-4-carboxamide (R04037, EC 3.5.4.19). Catalysed by phosphoribosyl-AMP cyclohydrolase: hisI (AABB28_04995).
4) 5-(5-Phospho-D-ribosylaminoformimino)-1-(5-phosphoribosyl)-imidazole-4-carboxamide <=> N-(5'-Phospho-D-1'-ribulosylformimino)-5-amino-1-(5''-phospho-D-ribosyl)-4-imidazolecarboxamide (R04640, EC 5.3.1.16). Catalysed by phosphoribosylformimino-5-aminoimidazole carboxamide ribotide isomerase: hisA (AABB28_07955).
5) N-(5'-Phospho-D-1'-ribulosylformimino)-5-amino-1-(5''-phospho-D-ribosyl)-4-imidazolecarboxamide <=> D-erythro-1-(Imidazol-4-yl)glycerol 3-phosphate. N-(5'-Phospho-D-1'-ribulosylformimino)-5-amino-1-(5''-phospho-D-ribosyl)-4-imidazolecarboxamide + L-Glutamine <=> D-erythro-1-(Imidazol-4-yl)glycerol 3-phosphate + 1-(5'-Phosphoribosyl)-5-amino-4-imidazolecarboxamide + L-Glutamate (R04558, EC 4.3.2.10). Catalysed by imidazole glycerol-phosphate synthase subunit HisF: hisF (AABB28_07960); imidazole glycerol-phosphate synthase subunit HisH: hisH (AABB28_07940).
6) D-erythro-1-(Imidazol-4-yl)glycerol 3-phosphate <=> 3-(Imidazol-4-yl)-2-oxopropyl phosphate. D-erythro-1-(Imidazol-4-yl)glycerol 3-phosphate <=> 3-(Imidazol-4-yl)-2-oxopropyl phosphate + H2O (R03457, EC 4.2.1.19). Catalysed by imidazoleglycerol-phosphate dehydratase: hisB (AABB28_07935).
7) 3-(Imidazol-4-yl)-2-oxopropyl phosphate <=> L-Histidinol phosphate. L-Histidinol phosphate + 2-Oxoglutarate <=> 3-(Imidazol-4-yl)-2-oxopropyl phosphate + L-Glutamate (R03243, EC 2.6.1.9). Catalysed by histidinol-phosphate aminotransferase: hisC (AABB28_00700).
8) L-Histidinol phosphate <=> L-Histidinol. Reaction R03013.
9) L-Histidinol <=> L-Histidinal. L-Histidinol + NAD+ <=> L-Histidinal + NADH + H+ (R03012, EC 1.1.1.23). Catalysed by histidinol dehydrogenase: hisD (AABB28_08415).
10) L-Histidinal <=> L-Histidine. L-Histidinal + H2O + NAD+ <=> L-Histidine + NADH + H+ (R01163, EC 1.1.1.23). Catalysed by histidinol dehydrogenase: hisD.

Reaction sequence 9 (genes listed for only part of it)
1) L-Glutamate <=> L-Glutamyl-tRNA(Glu). tRNA(Glu) + L-Glutamate + ATP <=> L-Glutamyl-tRNA(Glu) + Diphosphate + AMP (R05578, EC 6.1.1.17). Catalysed by glutamyl-tRNA synthetase: gltX (AABB28_01705), gltX (AABB28_03600).
2) L-Glutamyl-tRNA(Glu) <=> (S)-4-Amino-5-oxopentanoate. Reaction R04109.
3) (S)-4-Amino-5-oxopentanoate <=> 5-Aminolevulinate. Reaction R02272.
4) 5-Aminolevulinate <=> Porphobilinogen. 2 5-Aminolevulinate <=> Porphobilinogen + 2 H2O (R00036, EC 4.2.1.24). Catalysed by porphobilinogen synthase: hemB (AABB28_05080).
5) Porphobilinogen <=> Hydroxymethylbilane. 4 Porphobilinogen + H2O <=> Hydroxymethylbilane + 4 Ammonia (R00084, EC 2.5.1.61). Catalysed by hydroxymethylbilane synthase: hemC (AABB28_10460).
6) Hydroxymethylbilane <=> Uroporphyrinogen III. Reaction R03165.
7) Uroporphyrinogen III <=> Coproporphyrinogen III. Uroporphyrinogen III <=> Coproporphyrinogen III + 4 CO2 (R03197, EC 4.1.1.37). Catalysed by uroporphyrinogen decarboxylase: hemE (AABB28_10465).
8) Coproporphyrinogen III <=> Protoporphyrinogen IX. Coproporphyrinogen III + Oxygen <=> Protoporphyrinogen IX + 2 CO2 + 2 H2O (R03220, EC 1.3.3.3). Catalysed by coproporphyrinogen III oxidase: hemF (AABB28_10475). Alternatively: Coproporphyrinogen III + 2 S-Adenosyl-L-methionine <=> Protoporphyrinogen IX + 2 CO2 + 2 L-Methionine + 2 5'-Deoxyadenosine (R06895, EC 1.3.98.3). Catalysed by oxygen-independent coproporphyrinogen III oxidase: hemN (AABB28_04265).
9) Protoporphyrinogen IX => Protoporphyrin. Protoporphyrinogen IX + 3 Acceptor <=> Protoporphyrin + 3 Reduced acceptor (R12605, EC 1.3.99.-). Catalysed by protoporphyrinogen IX oxidase: hemJ (AABB28_14340).
10) Protoporphyrin <=> Heme. Protoporphyrin + Fe2+ <=> Heme + 2 H+ (R00310, EC 4.98.1.1). Catalysed by protoporphyrin/coproporphyrin ferrochelatase: hemH (AABB28_14175).

Reaction sequence 10 (genes listed for only part of it)
1) L-Glutamyl-tRNA(Glu) <=> (S)-4-Amino-5-oxopentanoate. Reaction R04109.
2) (S)-4-Amino-5-oxopentanoate <=> 5-Aminolevulinate. Reaction R02272.
3) 5-Aminolevulinate <=> Porphobilinogen. Reaction R00036 (hemB), as in step 4 of reaction sequence 9.
4) Porphobilinogen <=> Hydroxymethylbilane. Reaction R00084 (hemC), as in step 5 of reaction sequence 9.
5) Hydroxymethylbilane <=> Uroporphyrinogen III. Reaction R03165.
6) Uroporphyrinogen III <=> Precorrin 2. 2 S-Adenosyl-L-methionine + Uroporphyrinogen III <=> 2 S-Adenosyl-L-homocysteine + Precorrin 2 (R03194, EC 2.1.1.107). Catalysed by uroporphyrin-III C-methyltransferase / precorrin-2 dehydrogenase / sirohydrochlorin ferrochelatase: cysG (AABB28_03115); uroporphyrin-III C-methyltransferase: cobA (AABB28_03825).
7) Precorrin 2 <=> Sirohydrochlorin. Precorrin 2 + NAD+ <=> Sirohydrochlorin + NADH + H+ (R03947, EC 1.3.1.76). Catalysed by uroporphyrin-III C-methyltransferase / precorrin-2 dehydrogenase / sirohydrochlorin ferrochelatase: cysG.
8) Sirohydrochlorin <=> Siroheme. Siroheme + 2 H+ <=> Fe2+ + Sirohydrochlorin (R02864, EC 4.99.1.4). Catalysed by uroporphyrin-III C-methyltransferase / precorrin-2 dehydrogenase / sirohydrochlorin ferrochelatase: cysG.

Reaction sequence 11 (genes listed for only part of it)
1) Acetyl-CoA + Oxaloacetate <=> Citrate. Citrate + CoA <=> Acetyl-CoA + H2O + Oxaloacetate (R00351, EC 2.3.3.1). Catalysed by citrate synthase: AABB28_03595.
2) Citrate <=> cis-Aconitate. Citrate <=> cis-Aconitate + H2O (R01325, EC 4.2.1.3). Catalysed by aconitate hydratase A / 2-methylisocitrate dehydratase: acnA (AABB28_06795).
3) cis-Aconitate <=> Isocitrate. Isocitrate <=> cis-Aconitate + H2O (R01900, EC 4.2.1.3). Catalysed by aconitate hydratase A / 2-methylisocitrate dehydratase: acnA.
4) Isocitrate <=> Glyoxylate. Reaction R00479.
5) Acetyl-CoA + Glyoxylate => (S)-Malate. Reaction R00472 or R00473 then R10612.
6) (S)-Malate <=> Oxaloacetate. (S)-Malate + NAD+ <=> Oxaloacetate + NADH + H+ (R00342, EC 1.1.1.37). Catalysed by malate dehydrogenase: mdh (AABB28_11405).

Reaction sequence 12 (genes listed for only part of it)
1) D-Glucose 1-phosphate <=> ADP-glucose. ATP + D-Glucose 1-phosphate <=> Diphosphate + ADP-glucose (R00948, EC 2.7.7.27). Catalysed by glucose-1-phosphate adenylyltransferase: glgC (AABB28_01995).
2) ADP-glucose <=> Amylose. ADP-glucose + Amylose <=> ADP + Amylose (R02421, EC 2.4.1.21). Catalysed by starch synthase: glgA (AABB28_02000).
3) Amylose <=> Starch (R02110, EC 2.4.1.18). Catalysed by 1,4-alpha-glucan branching enzyme: glgB (AABB28_01990).
4) Starch <=> Maltodextrin. Starch + n H2O <=> (n+1) Maltodextrin (R11261, EC 3.2.1.68). Catalysed by isoamylase: glgX (AABB28_02005).
5) Maltodextrin <=> 1-alpha-D-[(1->4)-alpha-D-Glucosyl](n-1)-alpha-D-glucopyranoside. Reaction R01824.
6) 1-alpha-D-[(1->4)-alpha-D-Glucosyl](n-1)-alpha-D-glucopyranoside <=> alpha,alpha-Trehalose. Reaction R11256.

Reaction sequence 13 (genes listed for only part of it)
1) Ammonia <=> L-Glutamine. ATP + L-Glutamate + Ammonia <=> ADP + Orthophosphate + L-Glutamine (R00253, EC 6.3.1.2). Catalysed by glutamine synthetase: AABB28_08190, AABB28_16000.
2) L-Glutamine <=> Carbamoyl phosphate. 2 ATP + L-Glutamine + HCO3- + H2O <=> 2 ADP + Orthophosphate + L-Glutamate + Carbamoyl phosphate (R00575, EC 6.3.5.5). Catalysed by carbamoyl-phosphate synthase small subunit: carA (AABB28_02425).
3) Carbamoyl phosphate <=> L-Citrulline. Carbamoyl phosphate + L-Ornithine <=> Orthophosphate + L-Citrulline (R01398, EC 2.1.3.3). Catalysed by ornithine carbamoyltransferase: argF (AABB28_00970).
4) L-Citrulline <=> N-(L-Arginino)succinate. Reaction R01954.
5) N-(L-Arginino)succinate <=> L-Arginine. N-(L-Arginino)succinate <=> Fumarate + L-Arginine (R01086, EC 4.3.2.1). Catalysed by argininosuccinate lyase: argH (AABB28_11715).
6) L-Arginine <=> CO2 + Ammonia. Reaction R13308.

Further reactions
Glycolate + Oxygen <=> Glyoxylate + Hydrogen peroxide (R00475, EC 1.1.3.15). Catalysed by glycolate dehydrogenase iron-sulfur subunit: glcF (AABB28_10710).
Glyoxylate + L-Glutamate <=> 2-Oxoglutarate + Glycine. Glycine + 2-Oxoglutarate <=> Glyoxylate + L-Glutamate (R00372, EC 2.6.1.44). Catalysed by alanine-glyoxylate transaminase / serine-glyoxylate transaminase / serine-pyruvate transaminase: AABB28_00170.
Glycine <=> L-Serine. 5,10-Methylenetetrahydrofolate + Glycine + H2O <=> Tetrahydrofolate + L-Serine (R00945, EC 2.1.2.1). Catalysed by glycine hydroxymethyltransferase: glyA (AABB28_01790).
L-Serine + Glyoxylate <=> Hydroxypyruvate + Glycine (R00588, EC 2.6.1.45). Catalysed by alanine-glyoxylate transaminase / serine-glyoxylate transaminase / serine-pyruvate transaminase: AABB28_00170.
Hydroxypyruvate <=> D-Glycerate. D-Glycerate + NAD+ <=> Hydroxypyruvate + NADH + H+ (R01388, EC 1.1.1.81). Catalysed by glyoxylate/hydroxypyruvate reductase: AABB28_01640.
Hydroxypyruvate <=> D-Glycerate. D-Glycerate + NADP+ <=> Hydroxypyruvate + NADPH + H+ (R01392, EC 1.1.1.79, 1.1.1.81). Catalysed by glyoxylate/hydroxypyruvate reductase: AABB28_01640.
Glycine <=> Ammonia. Glycine + Tetrahydrofolate + NAD+ <=> 5,10-Methylenetetrahydrofolate + Ammonia + CO2 + NADH + H+ (R01221, EC 1.4.1.27). Catalysed by glycine cleavage system P protein (glycine dehydrogenase): gcvP (AABB28_04615); glycine cleavage system P protein (glycine dehydrogenase) subunit 1: gcvPA (AABB28_13450); dihydrolipoyl dehydrogenase: lpdA (AABB28_03425), lpdA (AABB28_07610), lpdA (AABB28_11455); glycine cleavage system T protein (aminomethyltransferase): gcvT (AABB28_04605); glycine cleavage system H protein: gcvH (AABB28_04610).
GTP <=> 2,5-Diamino-6-(5-phospho-D-ribosylamino)pyrimidin-4(3H)-one. GTP + 4 H2O <=> Formate + 2,5-Diamino-6-(5-phospho-D-ribosylamino)pyrimidin-4(3H)-one + 2 Orthophosphate (R00425, EC 3.5.4.25). Catalysed by GTP cyclohydrolase II: ribA (AABB28_16795); 3,4-dihydroxy 2-butanone 4-phosphate synthase / GTP cyclohydrolase II: ribB (AABB28_09110).
2,5-Diamino-6-(5-phospho-D-ribosylamino)pyrimidin-4(3H)-one <=> 5-Amino-6-(5'-phosphoribosylamino)uracil. 2,5-Diamino-6-(5-phospho-D-ribosylamino)pyrimidin-4(3H)-one + H2O <=> 5-Amino-6-(5'-phosphoribosylamino)uracil + Ammonia (R03459, EC 3.5.4.26). Catalysed by diaminohydroxyphosphoribosylaminopyrimidine deaminase / 5-amino-6-(5-phosphoribosylamino)uracil reductase: ribD (AABB28_09135).
5-Amino-6-(5'-phosphoribosylamino)uracil <=> 5-Amino-6-(5'-phospho-D-ribitylamino)uracil. 5-Amino-6-(5'-phospho-D-ribitylamino)uracil + NADP+ <=> 5-Amino-6-(5'-phosphoribosylamino)uracil + NADPH + H+ (R03458, EC 1.1.1.193). Catalysed by diaminohydroxyphosphoribosylaminopyrimidine deaminase / 5-amino-6-(5-phosphoribosylamino)uracil reductase: ribD.
D-Ribulose 5-phosphate <=> L-3,4-Dihydroxybutan-2-one 4-phosphate. D-Ribulose 5-phosphate <=> L-3,4-Dihydroxybutan-2-one 4-phosphate + Formate (R07281, EC 4.1.99.12). Catalysed by 3,4-dihydroxy 2-butanone 4-phosphate synthase / GTP cyclohydrolase II: ribB.
Demethylmenaquinol <=> Menaquinol. Demethylmenaquinol + S-Adenosyl-L-methionine <=> Menaquinol + S-Adenosyl-L-homocysteine (R09736, EC 2.1.1.163). Catalysed by demethylmenaquinone methyltransferase / 2-methoxy-6-polyprenyl-1,4-benzoquinol methylase: ubiE (AABB28_12885).
4-Hydroxybenzoate + all-trans-Polyprenyl diphosphate <=> 4-Hydroxy-3-polyprenylbenzoate. all-trans-Polyprenyl diphosphate + 4-Hydroxybenzoate <=> 4-Hydroxy-3-polyprenylbenzoate + Diphosphate (R05000, EC 2.5.1.39). Catalysed by 4-hydroxybenzoate polyprenyltransferase: ubiA (AABB28_11800).
2-Polyprenyl-6-hydroxyphenol <=> 2-Polyprenyl-6-methoxyphenol. 2-Polyprenyl-6-hydroxyphenol + S-Adenosyl-L-methionine <=> 2-Polyprenyl-6-methoxyphenol + S-Adenosyl-L-homocysteine (R08769, EC 2.1.1.222). Catalysed by 2-polyprenyl-6-hydroxyphenyl methylase / 3-demethylubiquinone-9 3-methyltransferase: ubiG (AABB28_14135).
2-Methoxy-6-all-trans-polyprenyl-1,4-benzoquinol <=> 5-Methoxy-2-methyl-3-(all-trans-polyprenyl)benzene-1,4-diol. S-Adenosyl-L-methionine + 2-Methoxy-6-all-trans-polyprenyl-1,4-benzoquinol <=> S-Adenosyl-L-homocysteine + 5-Methoxy-2-methyl-3-(all-trans-polyprenyl)benzene-1,4-diol (R09737, EC 2.1.1.201). Catalysed by demethylmenaquinone methyltransferase / 2-methoxy-6-polyprenyl-1,4-benzoquinol methylase: ubiE.
3-Demethylubiquinol <=> Ubiquinol. S-Adenosyl-L-methionine + 3-Demethylubiquinol <=> S-Adenosyl-L-homocysteine + Ubiquinol (R12657, EC 2.1.1.64). Catalysed by 2-polyprenyl-6-hydroxyphenyl methylase / 3-demethylubiquinone-9 3-methyltransferase: ubiG.
Glycine <=> 5-Aminolevulinate. Succinyl-CoA + Glycine <=> 5-Aminolevulinate + CoA + CO2 (R00830, EC 2.3.1.37). Catalysed by 5-aminolevulinate synthase: hemA (AABB28_01235), hemA (AABB28_03325), hemA (AABB28_14545).
Indoleglycerol phosphate <=> Indole. Indoleglycerol phosphate <=> Indole + D-Glyceraldehyde 3-phosphate (R02340, EC 4.2.1.20). Catalysed by tryptophan synthase alpha chain: trpA (AABB28_09950); tryptophan synthase beta chain: trpB (AABB28_10015).
(2S,4S)-4-Hydroxy-2,3,4,5-tetrahydrodipicolinate <=> 2,3,4,5-Tetrahydrodipicolinate. 2,3,4,5-Tetrahydrodipicolinate + NAD+ + H2O <=> (2S,4S)-4-Hydroxy-2,3,4,5-tetrahydrodipicolinate + NADH + H+ (R04198, EC 1.17.1.8). Catalysed by 4-hydroxy-tetrahydrodipicolinate reductase: dapB (AABB28_15465).
(2S,4S)-4-Hydroxy-2,3,4,5-tetrahydrodipicolinate <=> 2,3,4,5-Tetrahydrodipicolinate. 2,3,4,5-Tetrahydrodipicolinate + NADP+ + H2O <=> (2S,4S)-4-Hydroxy-2,3,4,5-tetrahydrodipicolinate + NADPH + H+ (R04199, EC 1.17.1.8). Catalysed by 4-hydroxy-tetrahydrodipicolinate reductase: dapB.
LL-2,6-Diaminoheptanedioate <=> meso-2,6-Diaminoheptanedioate (R02735, EC 5.1.1.7). Catalysed by diaminopimelate epimerase: dapF (AABB28_14665).
meso-2,6-Diaminoheptanedioate <=> L-Lysine. meso-2,6-Diaminoheptanedioate <=> L-Lysine + CO2 (R00451, EC 4.1.1.20). Catalysed by diaminopimelate decarboxylase: lysA (AABB28_11700).
1-Hydroxy-1,2-dihydrolycopene <=> 3,4-Dehydrorhodopin. 1-Hydroxy-1,2-dihydrolycopene + Acceptor <=> 3,4-Dehydrorhodopin + Reduced acceptor (R07520, EC 1.3.99.27). Catalysed by 1-hydroxycarotenoid 3,4-desaturase: crtD (AABB28_13080).
Rhodovibrin <=> Hydroxyspirilloxanthin (R07523, EC 1.3.99.27). Catalysed by 1-hydroxycarotenoid 3,4-desaturase: crtD.
1-(2-Carboxyphenylamino)-1-deoxy-D-ribulose 5-phosphate <=> Indoleglycerol phosphate. 1-(2-Carboxyphenylamino)-1-deoxy-D-ribulose 5-phosphate <=> Indoleglycerol phosphate + CO2 + H2O (R03508, EC 4.1.1.48). Catalysed by indole-3-glycerol phosphate synthase: trpC (AABB28_03625).
Indoleglycerol phosphate <=> L-Tryptophan. L-Serine + Indoleglycerol phosphate <=> L-Tryptophan + D-Glyceraldehyde 3-phosphate + H2O (R02722, EC 4.2.1.20). Catalysed by tryptophan synthase alpha chain: trpA; tryptophan synthase beta chain: trpB.
3-Methyl-2-oxobutanoic acid <=> 2-Dehydropantoate. 5,10-Methylenetetrahydrofolate + 3-Methyl-2-oxobutanoic acid + H2O <=> Tetrahydrofolate + 2-Dehydropantoate (R01226, EC 2.1.2.11). Catalysed by 3-methyl-2-oxobutanoate hydroxymethyltransferase: panB (AABB28_13160).
(R)-Pantoate + beta-Alanine <=> Pantothenate. ATP + (R)-Pantoate + beta-Alanine <=> AMP + Diphosphate + Pantothenate (R02473, EC 6.3.2.1). Catalysed by pantoate--beta-alanine ligase: panC (AABB28_13155).
L-Aspartate 4-semialdehyde <=> L-Homoserine. L-Homoserine + NAD+ <=> L-Aspartate 4-semialdehyde + NADH + H+ (R01773, EC 1.1.1.3). Catalysed by homoserine dehydrogenase: AABB28_09215.
L-Aspartate 4-semialdehyde <=> L-Homoserine. L-Homoserine + NADP+ <=> L-Aspartate 4-semialdehyde + NADPH + H+ (R01775, EC 1.1.1.3). Catalysed by homoserine dehydrogenase: AABB28_09215.
Phenylpyruvate <=> L-Phenylalanine. L-Phenylalanine + 2-Oxoglutarate <=> Phenylpyruvate + L-Glutamate (R00694, EC 2.6.1.9). Catalysed by histidinol-phosphate aminotransferase: hisC.
Acyl-carrier protein + Malonyl-CoA <=> Malonyl-[acyl-carrier protein]. Malonyl-CoA + Acyl-carrier protein <=> CoA + Malonyl-[acyl-carrier protein] (R01626, EC 2.3.1.39). Catalysed by [acyl-carrier-protein] S-malonyltransferase: fabD (AABB28_06590).

Name of this pathway: Biosynthesis of secondary metabolites - Yoonia algicola
KEGG pathway yag01110
Class: Pathway map
